Ralstonia solanacearum GMI1000 (ModelSEED/ProjectNotebooks): Valine, leucine and isoleucine biosynthesis
Organism: Ralstonia pseudosolanacearum GMI1000
10 reactions and 8 genes.
The model file names no subsystems; reactions are grouped by the subsystem or pathway that their identifiers have in BiGG, VMH, KEGG or MetaCyc, so a group may be only a fragment of its pathway.

1. L-Valine:pyruvate aminotransferase (rxn00904), EC 2.6.1.66
   L-Valine + Pyruvate <-> 3-Methyl-2-oxobutanoate + L-Alanine  (cytosol)
   Genes: peg_985

2. 3-Carboxy-3-hydroxy-4-methylpentanoate 3-methyl-2-oxobutanoate-lyase (rxn00902), EC 2.3.3.13, 4.1.3.12
   3-Methyl-2-oxobutanoate + Acetyl-CoA + H2O -> CoA + 2-Isopropylmalate + H+  (cytosol)
   Genes: peg_3762 or peg_2072

3. 2-Isopropylmalate hydro-lyase (rxn02789), EC 4.2.1.33
   2-Isopropylmalate <-> H2O + 2-Isopropylmaleate  (cytosol)
   Genes: peg_1990 and peg_1989

4. 3-Isopropylmalate hydro-lyase (rxn02811), EC 4.2.1.33
   3-Isopropylmalate <-> H2O + 2-Isopropylmaleate  (cytosol)
   Genes: peg_1990 and peg_1989

5. (R)-2,3-Dihydroxy-3-methylpentanoate:NADP+ oxidoreductase (rxn03435), EC 1.1.1.86
   2,3-Dihydroxy-3-methylvalerate + NADP <-> H+ + NADPH + (R)-3-Hydroxy-3-methyl-2-oxopentanoate  (cytosol)
   Genes: peg_2075

6. (S)-2-Aceto-2-hydroxybutanoate:NADP+ oxidoreductase (isomerizing) (rxn03436), EC 1.1.1.86, 5.4.99.3
   2-Aceto-2-hydroxybutanoate <-> (R)-3-Hydroxy-3-methyl-2-oxopentanoate  (cytosol)
   Genes: peg_2075

7. (R)-2,3-Dihydroxy-3-methylpentanoate hydro-lyase (rxn03437), EC 4.2.1.9
   2,3-Dihydroxy-3-methylvalerate -> 3MOP + H2O  (cytosol)
   Genes: peg_2412

8. 3-Isopropylmalate:NAD+ oxidoreductase (rxn03062), EC 1.1.1.85
   NAD + 3-Isopropylmalate <-> NADH + H+ + 2-isopropyl-3-oxosuccinate  (cytosol)
   Genes: peg_1988

9. 2-Oxo-4-methyl-3-carboxypentanoate decarboxylation (rxn01208)
   H+ + 2-isopropyl-3-oxosuccinate -> CO2 + 4MOP  (cytosol)
   Genes: none (spontaneous)

10. (R)-2,3-Dihydroxy-3-methylbutanoate:NADP+ oxidoreductase (rxn03068), EC 1.1.1.86
   2,3-Dihydroxy-isovalerate + NADP <-> H+ + NADPH + 2-Oxo-3-hydroxyisovalerate  (cytosol)
   Genes: peg_2075

Genes: peg_3762, peg_2072, peg_985, peg_2075, peg_2412, peg_1990, peg_1989, peg_1988